AGORA 1.03 Lactobacillus salivarius HO66, ATCC 11741: Peptide metabolism
Organism: Lactobacillus salivarius HO66, ATCC 11741
18 reactions and 2 genes.

reaction | equation | compartment | EC | gene rule | PMID
ALAASP1c: Hydrolysis of L-alanyl-L-aspartate | L-alanyl-L-aspartate + H2O ⇌ L-alanine + L-aspartate(1-) | cytosol | - | 525364.3.peg.1034 or 525364.3.peg.1842 | -
ALAGLN1c: Hydrolysis of L-alanyl-L-glutamine | L-alanyl-L-glutamine + H2O ⇌ L-alanine + L-glutamine | cytosol | - | 525364.3.peg.1034 or 525364.3.peg.1842 | -
ALAGLU1c: Hydrolysis of L-alanyl-L-glutamate | L-alanyl-L-glutamate + H2O ⇌ L-alanine + L-glutamate(1-) | cytosol | - | 525364.3.peg.1034 or 525364.3.peg.1842 | -
ALAGLY1c: Hydrolysis of L-alanylglycine | L-alanylglycine + H2O ⇌ L-alanine + Glycine | cytosol | - | 525364.3.peg.1034 or 525364.3.peg.1842 | -
ALAHIS1c: Hydrolysis of L-alanyl-L-histidine | L-alanyl-L-histidine + H2O ⇌ L-alanine + L-histidine | cytosol | - | 525364.3.peg.1034 or 525364.3.peg.1842 | -
ALALEU1c: Hydrolysis of L-alanyl-L-leucine | L-alanyl-L-leucine + H2O ⇌ L-alanine + L-leucine | cytosol | - | 525364.3.peg.1034 or 525364.3.peg.1842 | -
ALATHR1c: Hydrolysis of L-alanyl-L-threonine | L-alanyl-L-threonine + H2O ⇌ L-alanine + L-threonine | cytosol | - | 525364.3.peg.1034 or 525364.3.peg.1842 | -
METALA1c: Hydrolysis of L-methionyl-L-alanine | H2O + L-methionyl-L-alanine ⇌ L-alanine + L-methionine | cytosol | - | 525364.3.peg.1034 or 525364.3.peg.1842 | -
GLYMET1c: Hydrolysis of Glycyl-L-methionine | Glycyl-L-methionine + H2O ⇌ Glycine + L-methionine | cytosol | - | 525364.3.peg.1034 or 525364.3.peg.1842 | -
GLYASN1c: Hydrolysis of Glycyl-L-asparagine | Glycyl-L-asparagine + H2O ⇌ L-asparagine + Glycine | cytosol | - | 525364.3.peg.1034 or 525364.3.peg.1842 | -
GLYASP1c: Hydrolysis of Glycyl-L-aspartate | Glycyl-L-aspartate + H2O ⇌ L-aspartate(1-) + Glycine | cytosol | - | 525364.3.peg.1034 or 525364.3.peg.1842 | -
GLYGLN1c: Hydrolysis of Glycyl-L-glutamine | Glycyl-L-glutamine + H2O ⇌ L-glutamine + Glycine | cytosol | - | 525364.3.peg.1034 or 525364.3.peg.1842 | -
GLYGLU1c: Hydrolysis of Glycyl-L-glutamate | Glycyl-L-glutamate + H2O ⇌ L-glutamate(1-) + Glycine | cytosol | - | 525364.3.peg.1034 or 525364.3.peg.1842 | -
GLYLEUHYDROc: Hydrolysis of Glycylleucine | Glycylleucine + H2O ⇌ Glycine + L-leucine | cytosol | 3.4.11.2 | 525364.3.peg.1034 or 525364.3.peg.1842 | -
GLYPHEHYc: Hydrolysis of Glycylphenylalanine | Glycylphenylalanine + H2O ⇌ Glycine + L-phenylalanine | cytosol | 3.4.11.2, 3.4.13 | 525364.3.peg.1034 or 525364.3.peg.1842 | -
GLYPROPRO1c: Hydrolysis of Prolylglycine | Glycylproline + H2O ⇌ Glycine + L-proline | cytosol | 3.4.13.18 | 525364.3.peg.1034 or 525364.3.peg.1842 | -
GLYTYR1c: Hydrolysis of Glycyl-L-tyrosine | Glycyl-L-tyrosine + H2O ⇌ Glycine + L-tyrosine | cytosol | - | 525364.3.peg.1034 or 525364.3.peg.1842 | -
AMPTASEGC: Gly-Cys aminopeptidase | Gly-Cys + H2O → L-cysteine + Glycine | cytosol | - | 525364.3.peg.1034 or 525364.3.peg.1842 | -